v1 (niazchebuet/mazie_CH): Glycerolipid metabolism (part 1 of 2)
Organism: Zea mays
49 reactions and 53 genes.
The model file names no subsystems; reactions are grouped by the subsystem or pathway that their identifiers have in BiGG, VMH, KEGG or MetaCyc, so a group may be only a fragment of its pathway.

1. ATP glycerol 3-phosphotransferase
   ATP + Glycerol -> ADP + Glycerol-3P  ( Mesophyll mitochondria)
   Genes: LOC100193522 [GRMZM2G023163]

2. acyl-CoA sn-glycerol-3-phosphate 1-O-acyltransferase
   Glycerol-3P + Fatty-Acyl-CoA -> CoA + 1-Acyl-Sn-Glycerol 3-Phosphate  ( Bundle sheath plastid)

3. acyl-CoA 1-acyl-sn-glycerol-3-phosphate 2-O-acyltransferase
   CoA + L-Phosphatidate <-> 1-Acyl-Sn-Glycerol 3-Phosphate + Acyl-CoA  ( Bundle sheath plastid)
   Genes: GRMZM2G033926

4. acyl-CoA 1,2-diacyl-sn-glycerol O-acyltransferase
   Diacylglycerol + Acyl-CoA -> CoA + Triacylglycerol  ( Bundle sheath plastid)
   Genes: LOC100217122 [GRMZM2G050641] or GRMZM2G088291 or LOC100217122 [GRMZM2G050641] or LOC100191489 [GRMZM2G095763] or LOC100217122 [GRMZM2G050641] or dgat1 or LOC100217122 [GRMZM2G050641] or LOC100383910 [GRMZM2G130749] or LOC100217122 [GRMZM2G050641] or GRMZM2G305809 or LOC100217122 [GRMZM2G050641] or LOC100382540 [GRMZM5G872443] or LOC100217122 [GRMZM2G050641] or LOC100283803 [GRMZM2G042356] or LOC100217122 [GRMZM2G050641] or LOC103651350 [GRMZM2G077375] or LOC100217122 [GRMZM2G050641] or LOC100273525 [GRMZM2G061885] or GRMZM2G088291 or LOC100191489 [GRMZM2G095763] or GRMZM2G088291 or dgat1 or GRMZM2G088291 or LOC100383910 [GRMZM2G130749] or GRMZM2G088291 or GRMZM2G305809 or GRMZM2G088291 or LOC100382540 [GRMZM5G872443] or GRMZM2G088291 or LOC100283803 [GRMZM2G042356] or GRMZM2G088291 or LOC103651350 [GRMZM2G077375] or GRMZM2G088291 or LOC100273525 [GRMZM2G061885] or LOC100191489 [GRMZM2G095763] or dgat1 or LOC100191489 [GRMZM2G095763] or LOC100383910 [GRMZM2G130749] or LOC100191489 [GRMZM2G095763] or GRMZM2G305809 or LOC100191489 [GRMZM2G095763] or LOC100382540 [GRMZM5G872443] or LOC100191489 [GRMZM2G095763] or LOC100283803 [GRMZM2G042356] or LOC100191489 [GRMZM2G095763] or LOC103651350 [GRMZM2G077375] or LOC100191489 [GRMZM2G095763] or LOC100273525 [GRMZM2G061885] or dgat1 or LOC100383910 [GRMZM2G130749] or dgat1 or GRMZM2G305809 or dgat1 or LOC100382540 [GRMZM5G872443] or dgat1 or LOC100283803 [GRMZM2G042356] or dgat1 or LOC103651350 [GRMZM2G077375] or dgat1 or LOC100273525 [GRMZM2G061885] or LOC100383910 [GRMZM2G130749] or GRMZM2G305809 or LOC100383910 [GRMZM2G130749] or LOC100382540 [GRMZM5G872443] or LOC100383910 [GRMZM2G130749] or LOC100283803 [GRMZM2G042356] or LOC100383910 [GRMZM2G130749] or LOC103651350 [GRMZM2G077375] or LOC100383910 [GRMZM2G130749] or LOC100273525 [GRMZM2G061885] or GRMZM2G305809 or LOC100382540 [GRMZM5G872443] or GRMZM2G305809 or LOC100283803 [GRMZM2G042356] or GRMZM2G305809 or LOC103651350 [GRMZM2G077375] or GRMZM2G305809 or LOC100273525 [GRMZM2G061885] or LOC100382540 [GRMZM5G872443] or LOC100283803 [GRMZM2G042356] or LOC100382540 [GRMZM5G872443] or LOC103651350 [GRMZM2G077375] or LOC100382540 [GRMZM5G872443] or LOC100273525 [GRMZM2G061885] or LOC100283803 [GRMZM2G042356] or LOC103651350 [GRMZM2G077375] or LOC100283803 [GRMZM2G042356] or LOC100273525 [GRMZM2G061885] or LOC103651350 [GRMZM2G077375] or LOC100273525 [GRMZM2G061885]

5. acyl-CoA sn-glycerol-3-phosphate 1-O-acyltransferase
   Glycerol-3P + Fatty-Acyl-CoA -> CoA + 1-Acyl-Sn-Glycerol 3-Phosphate  ( Mesophyll plastid)

6. acyl-CoA 1-acyl-sn-glycerol-3-phosphate 2-O-acyltransferase
   CoA + L-Phosphatidate <-> 1-Acyl-Sn-Glycerol 3-Phosphate + Acyl-CoA  ( Mesophyll plastid)
   Genes: GRMZM2G033926

7. acyl-CoA 1,2-diacyl-sn-glycerol O-acyltransferase
   Diacylglycerol + Acyl-CoA -> CoA + Triacylglycerol  ( Mesophyll plastid)
   Genes: LOC100217122 [GRMZM2G050641] or GRMZM2G088291 or LOC100217122 [GRMZM2G050641] or LOC100191489 [GRMZM2G095763] or LOC100217122 [GRMZM2G050641] or dgat1 or LOC100217122 [GRMZM2G050641] or LOC100383910 [GRMZM2G130749] or LOC100217122 [GRMZM2G050641] or GRMZM2G305809 or LOC100217122 [GRMZM2G050641] or LOC100382540 [GRMZM5G872443] or LOC100217122 [GRMZM2G050641] or LOC100283803 [GRMZM2G042356] or LOC100217122 [GRMZM2G050641] or LOC103651350 [GRMZM2G077375] or LOC100217122 [GRMZM2G050641] or LOC100273525 [GRMZM2G061885] or GRMZM2G088291 or LOC100191489 [GRMZM2G095763] or GRMZM2G088291 or dgat1 or GRMZM2G088291 or LOC100383910 [GRMZM2G130749] or GRMZM2G088291 or GRMZM2G305809 or GRMZM2G088291 or LOC100382540 [GRMZM5G872443] or GRMZM2G088291 or LOC100283803 [GRMZM2G042356] or GRMZM2G088291 or LOC103651350 [GRMZM2G077375] or GRMZM2G088291 or LOC100273525 [GRMZM2G061885] or LOC100191489 [GRMZM2G095763] or dgat1 or LOC100191489 [GRMZM2G095763] or LOC100383910 [GRMZM2G130749] or LOC100191489 [GRMZM2G095763] or GRMZM2G305809 or LOC100191489 [GRMZM2G095763] or LOC100382540 [GRMZM5G872443] or LOC100191489 [GRMZM2G095763] or LOC100283803 [GRMZM2G042356] or LOC100191489 [GRMZM2G095763] or LOC103651350 [GRMZM2G077375] or LOC100191489 [GRMZM2G095763] or LOC100273525 [GRMZM2G061885] or dgat1 or LOC100383910 [GRMZM2G130749] or dgat1 or GRMZM2G305809 or dgat1 or LOC100382540 [GRMZM5G872443] or dgat1 or LOC100283803 [GRMZM2G042356] or dgat1 or LOC103651350 [GRMZM2G077375] or dgat1 or LOC100273525 [GRMZM2G061885] or LOC100383910 [GRMZM2G130749] or GRMZM2G305809 or LOC100383910 [GRMZM2G130749] or LOC100382540 [GRMZM5G872443] or LOC100383910 [GRMZM2G130749] or LOC100283803 [GRMZM2G042356] or LOC100383910 [GRMZM2G130749] or LOC103651350 [GRMZM2G077375] or LOC100383910 [GRMZM2G130749] or LOC100273525 [GRMZM2G061885] or GRMZM2G305809 or LOC100382540 [GRMZM5G872443] or GRMZM2G305809 or LOC100283803 [GRMZM2G042356] or GRMZM2G305809 or LOC103651350 [GRMZM2G077375] or GRMZM2G305809 or LOC100273525 [GRMZM2G061885] or LOC100382540 [GRMZM5G872443] or LOC100283803 [GRMZM2G042356] or LOC100382540 [GRMZM5G872443] or LOC103651350 [GRMZM2G077375] or LOC100382540 [GRMZM5G872443] or LOC100273525 [GRMZM2G061885] or LOC100283803 [GRMZM2G042356] or LOC103651350 [GRMZM2G077375] or LOC100283803 [GRMZM2G042356] or LOC100273525 [GRMZM2G061885] or LOC103651350 [GRMZM2G077375] or LOC100273525 [GRMZM2G061885]

8. Triacylglycerol acylhydrolase
   H2O + Triacylglycerol -> Diacylglycerol + Fatty Acid  ( Mesophyll plastid)
   Genes: ACG44547

9. Glycerol acylhydrolase
   Fatty Acid + Glycerol -> Triacylglycerol  ( Mesophyll plastid)
   Genes: NP_043092

10. ATP 1,2-diacylglycerol 3-phosphotransferase
   Diacylglycerol + ATP -> ADP + L-Phosphatidate  ( Mesophyll plastid)
   Genes: GRMZM2G109783

11. 1,2-diacyl-sn-glycerol 3-phosphate phosphohydrolase
   H2O + L-Phosphatidate -> Diacylglycerol + Orthophosphate  ( Mesophyll plastid)
   Genes: LOC100273865 [GRMZM2G174343] or LOC100502288 [GRMZM2G077187] or LOC100273865 [GRMZM2G174343] or LOC100285850 [GRMZM2G024615] or LOC100273865 [GRMZM2G174343] or LOC100280353 [GRMZM2G061568] or LOC100273865 [GRMZM2G174343] or LOC103651387 [GRMZM2G024144] or LOC100273865 [GRMZM2G174343] or LOC100273231 [GRMZM2G050658] or LOC100273865 [GRMZM2G174343] or LOC100193193 [GRMZM2G447433] or LOC100502288 [GRMZM2G077187] or LOC100285850 [GRMZM2G024615] or LOC100502288 [GRMZM2G077187] or LOC100280353 [GRMZM2G061568] or LOC100502288 [GRMZM2G077187] or LOC103651387 [GRMZM2G024144] or LOC100502288 [GRMZM2G077187] or LOC100273231 [GRMZM2G050658] or LOC100502288 [GRMZM2G077187] or LOC100193193 [GRMZM2G447433] or LOC100285850 [GRMZM2G024615] or LOC100280353 [GRMZM2G061568] or LOC100285850 [GRMZM2G024615] or LOC103651387 [GRMZM2G024144] or LOC100285850 [GRMZM2G024615] or LOC100273231 [GRMZM2G050658] or LOC100285850 [GRMZM2G024615] or LOC100193193 [GRMZM2G447433] or LOC100280353 [GRMZM2G061568] or LOC103651387 [GRMZM2G024144] or LOC100280353 [GRMZM2G061568] or LOC100273231 [GRMZM2G050658] or LOC100280353 [GRMZM2G061568] or LOC100193193 [GRMZM2G447433] or LOC103651387 [GRMZM2G024144] or LOC100273231 [GRMZM2G050658] or LOC103651387 [GRMZM2G024144] or LOC100193193 [GRMZM2G447433] or LOC100273231 [GRMZM2G050658] or LOC100193193 [GRMZM2G447433]

12. UDP-alpha-D-galactose 1,2-diacyl-sn-glycerol 3-beta-D-galactosyltransferase
   UDP-Alpha-D-Galactose + Diacylglycerol -> UDP + 1,2-Diacyl-3-Beta-D-Galactosyl-Sn-Glycerol  ( Mesophyll plastid)
   Genes: LOC100281388 [GRMZM2G178892] or LOC100274282 [GRMZM2G142873]

13. UDP-alpha-D-galactose 1,2-diacyl-3-beta-D-galactosyl-sn-glycerol 6-alpha-D-galactosyltransferase
   UDP-Alpha-D-Galactose + 1,2-Diacyl-3-Beta-D-Galactosyl-Sn-Glycerol -> UDP + Digalactosyl-Diacylglycerol  ( Mesophyll plastid)
   Genes: LOC100382823 [GRMZM2G098667] or GRMZM2G031647 or LOC100277520 [GRMZM2G160452] or AC233887.1_FG006 or LOC100286172 [GRMZM2G092588] or GRMZM2G100766 or LOC100383181 [GRMZM2G175453] or AC233887.1_FGP006 or GRMZM2G002043

14. Digalactosyl-diacylglycerol galactohydrolase
   H2O + Digalactosyl-Diacylglycerol -> 1,2-Diacyl-3-Beta-D-Galactosyl-Sn-Glycerol + D-Galactose  ( Mesophyll plastid)
   Genes: LOC100191764 [GRMZM2G053554]

15. Phospholipid 1,2-diacyl-sn-glycerol O-acyltransferase
   Diacylglycerol + Phosphatidylcholine -> Triacylglycerol + 1-Acyl-Sn-Glycero-3-Phosphocholine  ( Mesophyll plastid)

16. UDP-sulfoquinovose diacylglycerol alpha-D-sulfoquinovosyltransferase
   Diacylglycerol + UDP-6-Sulfoquinovose -> UDP + Sulfoquinovosyldiacylglycerol  ( Mesophyll plastid)
   Genes: LOC100280338 [GRMZM2G430680] or LOC103651634 [GRMZM2G021422] or LOC100280338 [GRMZM2G430680] or LOC103627780 [GRMZM2G404762] or LOC100280338 [GRMZM2G430680] or LOC100282615 [GRMZM2G051262] or LOC100280338 [GRMZM2G430680] or GRMZM2G068378 or LOC100280338 [GRMZM2G430680] or LOC100282635 [GRMZM2G068710] or LOC100280338 [GRMZM2G430680] or LOC103627568 [GRMZM2G075265] or LOC100280338 [GRMZM2G430680] or LOC100382408 [GRMZM2G130046] or LOC100280338 [GRMZM2G430680] or LOC100192061 [GRMZM2G100652] or LOC100280338 [GRMZM2G430680] or LOC100384825 [GRMZM2G056036] or LOC100280338 [GRMZM2G430680] or LOC100192477 [GRMZM2G000937] or LOC100280338 [GRMZM2G430680] or LOC100193858 [GRMZM2G048762] or LOC100280338 [GRMZM2G430680] or LOC100278369 [GRMZM2G023884] or LOC103651634 [GRMZM2G021422] or LOC103627780 [GRMZM2G404762] or LOC103651634 [GRMZM2G021422] or LOC100282615 [GRMZM2G051262] or LOC103651634 [GRMZM2G021422] or GRMZM2G068378 or LOC103651634 [GRMZM2G021422] or LOC100282635 [GRMZM2G068710] or LOC103651634 [GRMZM2G021422] or LOC103627568 [GRMZM2G075265] or LOC103651634 [GRMZM2G021422] or LOC100382408 [GRMZM2G130046] or LOC103651634 [GRMZM2G021422] or LOC100192061 [GRMZM2G100652] or LOC103651634 [GRMZM2G021422] or LOC100384825 [GRMZM2G056036] or LOC103651634 [GRMZM2G021422] or LOC100192477 [GRMZM2G000937] or LOC103651634 [GRMZM2G021422] or LOC100193858 [GRMZM2G048762] or LOC103651634 [GRMZM2G021422] or LOC100278369 [GRMZM2G023884] or LOC103627780 [GRMZM2G404762] or LOC100282615 [GRMZM2G051262] or LOC103627780 [GRMZM2G404762] or GRMZM2G068378 or LOC103627780 [GRMZM2G404762] or LOC100282635 [GRMZM2G068710] or LOC103627780 [GRMZM2G404762] or LOC103627568 [GRMZM2G075265] or LOC103627780 [GRMZM2G404762] or LOC100382408 [GRMZM2G130046] or LOC103627780 [GRMZM2G404762] or LOC100192061 [GRMZM2G100652] or LOC103627780 [GRMZM2G404762] or LOC100384825 [GRMZM2G056036] or LOC103627780 [GRMZM2G404762] or LOC100192477 [GRMZM2G000937] or LOC103627780 [GRMZM2G404762] or LOC100193858 [GRMZM2G048762] or LOC103627780 [GRMZM2G404762] or LOC100278369 [GRMZM2G023884] or LOC100282615 [GRMZM2G051262] or GRMZM2G068378 or LOC100282615 [GRMZM2G051262] or LOC100282635 [GRMZM2G068710] or LOC100282615 [GRMZM2G051262] or LOC103627568 [GRMZM2G075265] or LOC100282615 [GRMZM2G051262] or LOC100382408 [GRMZM2G130046] or LOC100282615 [GRMZM2G051262] or LOC100192061 [GRMZM2G100652] or LOC100282615 [GRMZM2G051262] or LOC100384825 [GRMZM2G056036] or LOC100282615 [GRMZM2G051262] or LOC100192477 [GRMZM2G000937] or LOC100282615 [GRMZM2G051262] or LOC100193858 [GRMZM2G048762] or LOC100282615 [GRMZM2G051262] or LOC100278369 [GRMZM2G023884] or GRMZM2G068378 or LOC100282635 [GRMZM2G068710] or GRMZM2G068378 or LOC103627568 [GRMZM2G075265] or GRMZM2G068378 or LOC100382408 [GRMZM2G130046] or GRMZM2G068378 or LOC100192061 [GRMZM2G100652] or GRMZM2G068378 or LOC100384825 [GRMZM2G056036] or GRMZM2G068378 or LOC100192477 [GRMZM2G000937] or GRMZM2G068378 or LOC100193858 [GRMZM2G048762] or GRMZM2G068378 or LOC100278369 [GRMZM2G023884] or LOC100282635 [GRMZM2G068710] or LOC103627568 [GRMZM2G075265] or LOC100282635 [GRMZM2G068710] or LOC100382408 [GRMZM2G130046] or LOC100282635 [GRMZM2G068710] or LOC100192061 [GRMZM2G100652] or LOC100282635 [GRMZM2G068710] or LOC100384825 [GRMZM2G056036] or LOC100282635 [GRMZM2G068710] or LOC100192477 [GRMZM2G000937] or LOC100282635 [GRMZM2G068710] or LOC100193858 [GRMZM2G048762] or LOC100282635 [GRMZM2G068710] or LOC100278369 [GRMZM2G023884] or LOC103627568 [GRMZM2G075265] or LOC100382408 [GRMZM2G130046] or LOC103627568 [GRMZM2G075265] or LOC100192061 [GRMZM2G100652] or LOC103627568 [GRMZM2G075265] or LOC100384825 [GRMZM2G056036] or LOC103627568 [GRMZM2G075265] or LOC100192477 [GRMZM2G000937] or LOC103627568 [GRMZM2G075265] or LOC100193858 [GRMZM2G048762] or LOC103627568 [GRMZM2G075265] or LOC100278369 [GRMZM2G023884] or LOC100382408 [GRMZM2G130046] or LOC100192061 [GRMZM2G100652] or LOC100382408 [GRMZM2G130046] or LOC100384825 [GRMZM2G056036] or LOC100382408 [GRMZM2G130046] or LOC100192477 [GRMZM2G000937] or LOC100382408 [GRMZM2G130046] or LOC100193858 [GRMZM2G048762] or LOC100382408 [GRMZM2G130046] or LOC100278369 [GRMZM2G023884] or LOC100192061 [GRMZM2G100652] or LOC100384825 [GRMZM2G056036] or LOC100192061 [GRMZM2G100652] or LOC100192477 [GRMZM2G000937] or LOC100192061 [GRMZM2G100652] or LOC100193858 [GRMZM2G048762] or LOC100192061 [GRMZM2G100652] or LOC100278369 [GRMZM2G023884] or LOC100384825 [GRMZM2G056036] or LOC100192477 [GRMZM2G000937] or LOC100384825 [GRMZM2G056036] or LOC100193858 [GRMZM2G048762] or LOC100384825 [GRMZM2G056036] or LOC100278369 [GRMZM2G023884] or LOC100192477 [GRMZM2G000937] or LOC100193858 [GRMZM2G048762] or LOC100192477 [GRMZM2G000937] or LOC100278369 [GRMZM2G023884] or LOC100193858 [GRMZM2G048762] or LOC100278369 [GRMZM2G023884]

17. ATP glycerone phosphotransferase
   ATP + Dihydroxyacetone <-> ADP + Dihydroxy-Acetone-Phosphate  ( Mesophyll cytosol)
   Genes: LOC100282191 [GRMZM2G073912]

18. 1-acylglycerol acylhydrolase
   H2O + 1-Acylglycerol -> Fatty Acid + Glycerol  ( Bundle sheath plastid)
   Genes: GRMZM2G041249 or LOC100216883 [GRMZM2G172098]

19. Glycerol acylhydrolase
   Fatty Acid + Glycerol -> Triacylglycerol  ( Bundle sheath plastid)
   Genes: NP_043092

20. 1-acylglycerol acylhydrolase
   H2O + 1-Acylglycerol -> Glycerol + Fatty Acid  ( Mesophyll cytosol)
   Genes: GRMZM2G041249 or LOC100216883 [GRMZM2G172098]

21. ATP glycerol 3-phosphotransferase
   ATP + Glycerol -> ADP + Glycerol-3P  ( Mesophyll cytosol)
   Genes: LOC100193522 [GRMZM2G023163]

22. 1-acylglycerol acylhydrolase
   H2O + 1-Acylglycerol -> Fatty Acid + Glycerol  ( Mesophyll plastid)
   Genes: GRMZM2G041249 or LOC100216883 [GRMZM2G172098]

23. D-Glyceraldehyde NAD+ oxidoreductase
   H2O + NAD + D-Glyceraldehyde <-> H+ + NADH + D-Glycerate  ( Bundle sheath mitochondria)
   Genes: LOC100282748 [GRMZM2G130440] or rf2 or LOC542567 [aldh2]

24. D-Glyceraldehyde NAD+ oxidoreductase
   H2O + NAD + D-Glyceraldehyde <-> H+ + NADH + D-Glycerate  ( Mesophyll mitochondria)
   Genes: LOC100282748 [GRMZM2G130440] or rf2 or LOC542567 [aldh2]

25. 1,2-diacyl-sn-glycerol 3-phosphate phosphohydrolase
   L-Phosphatidate + H2O -> Diacylglycerol + Orthophosphate  ( Bundle sheath plasma membrane)
   Genes: LOC100273865 [GRMZM2G174343] or LOC100502288 [GRMZM2G077187] or LOC100273865 [GRMZM2G174343] or LOC100285850 [GRMZM2G024615] or LOC100273865 [GRMZM2G174343] or LOC100280353 [GRMZM2G061568] or LOC100273865 [GRMZM2G174343] or LOC103651387 [GRMZM2G024144] or LOC100273865 [GRMZM2G174343] or LOC100273231 [GRMZM2G050658] or LOC100273865 [GRMZM2G174343] or LOC100193193 [GRMZM2G447433] or LOC100502288 [GRMZM2G077187] or LOC100285850 [GRMZM2G024615] or LOC100502288 [GRMZM2G077187] or LOC100280353 [GRMZM2G061568] or LOC100502288 [GRMZM2G077187] or LOC103651387 [GRMZM2G024144] or LOC100502288 [GRMZM2G077187] or LOC100273231 [GRMZM2G050658] or LOC100502288 [GRMZM2G077187] or LOC100193193 [GRMZM2G447433] or LOC100285850 [GRMZM2G024615] or LOC100280353 [GRMZM2G061568] or LOC100285850 [GRMZM2G024615] or LOC103651387 [GRMZM2G024144] or LOC100285850 [GRMZM2G024615] or LOC100273231 [GRMZM2G050658] or LOC100285850 [GRMZM2G024615] or LOC100193193 [GRMZM2G447433] or LOC100280353 [GRMZM2G061568] or LOC103651387 [GRMZM2G024144] or LOC100280353 [GRMZM2G061568] or LOC100273231 [GRMZM2G050658] or LOC100280353 [GRMZM2G061568] or LOC100193193 [GRMZM2G447433] or LOC103651387 [GRMZM2G024144] or LOC100273231 [GRMZM2G050658] or LOC103651387 [GRMZM2G024144] or LOC100193193 [GRMZM2G447433] or LOC100273231 [GRMZM2G050658] or LOC100193193 [GRMZM2G447433]

26. acyl-CoA 1-acyl-sn-glycerol-3-phosphate 2-O-acyltransferase
   CoA + L-Phosphatidate <-> Acyl-CoA + 1-Acyl-Sn-Glycerol 3-Phosphate  ( Bundle sheath cytosol)
   Genes: GRMZM2G033926

27. acyl-CoA 1-acyl-sn-glycerol-3-phosphate 2-O-acyltransferase
   CoA + L-Phosphatidate <-> Acyl-CoA + 1-Acyl-Sn-Glycerol 3-Phosphate  ( Bundle sheath mitochondria)
   Genes: GRMZM2G033926

28. acyl-CoA 1-acyl-sn-glycerol-3-phosphate 2-O-acyltransferase
   CoA + L-Phosphatidate <-> Acyl-CoA + 1-Acyl-Sn-Glycerol 3-Phosphate  ( Bundle Sheath Peroxisome)
   Genes: GRMZM2G033926

29. acyl-CoA 1-acyl-sn-glycerol-3-phosphate 2-O-acyltransferase
   L-Phosphatidate + CoA <-> 1-Acyl-Sn-Glycerol 3-Phosphate + Acyl-CoA  ( Mesophyll cytosol)
   Genes: GRMZM2G033926

30. acyl-CoA 1-acyl-sn-glycerol-3-phosphate 2-O-acyltransferase
   CoA + L-Phosphatidate <-> Acyl-CoA + 1-Acyl-Sn-Glycerol 3-Phosphate  ( Mesophyll mitochondria)
   Genes: GRMZM2G033926

31. acyl-CoA 1-acyl-sn-glycerol-3-phosphate 2-O-acyltransferase
   L-Phosphatidate + CoA <-> Acyl-CoA + 1-Acyl-Sn-Glycerol 3-Phosphate  ( Mesophyll plasma membrane)
   Genes: GRMZM2G033926

32. Triacylglycerol acylhydrolase
   H2O + Triacylglycerol -> Fatty Acid + Diacylglycerol  ( Bundle sheath mitochondria)
   Genes: ACG44547

33. UDP-sulfoquinovose diacylglycerol alpha-D-sulfoquinovosyltransferase
   Diacylglycerol + UDP-6-Sulfoquinovose -> UDP + Sulfoquinovosyldiacylglycerol  ( Bundle sheath mitochondria)
   Genes: LOC100280338 [GRMZM2G430680] or LOC103651634 [GRMZM2G021422] or LOC100280338 [GRMZM2G430680] or LOC103627780 [GRMZM2G404762] or LOC100280338 [GRMZM2G430680] or LOC100282615 [GRMZM2G051262] or LOC100280338 [GRMZM2G430680] or GRMZM2G068378 or LOC100280338 [GRMZM2G430680] or LOC100282635 [GRMZM2G068710] or LOC100280338 [GRMZM2G430680] or LOC103627568 [GRMZM2G075265] or LOC100280338 [GRMZM2G430680] or LOC100382408 [GRMZM2G130046] or LOC100280338 [GRMZM2G430680] or LOC100192061 [GRMZM2G100652] or LOC100280338 [GRMZM2G430680] or LOC100384825 [GRMZM2G056036] or LOC100280338 [GRMZM2G430680] or LOC100192477 [GRMZM2G000937] or LOC100280338 [GRMZM2G430680] or LOC100193858 [GRMZM2G048762] or LOC100280338 [GRMZM2G430680] or LOC100278369 [GRMZM2G023884] or LOC103651634 [GRMZM2G021422] or LOC103627780 [GRMZM2G404762] or LOC103651634 [GRMZM2G021422] or LOC100282615 [GRMZM2G051262] or LOC103651634 [GRMZM2G021422] or GRMZM2G068378 or LOC103651634 [GRMZM2G021422] or LOC100282635 [GRMZM2G068710] or LOC103651634 [GRMZM2G021422] or LOC103627568 [GRMZM2G075265] or LOC103651634 [GRMZM2G021422] or LOC100382408 [GRMZM2G130046] or LOC103651634 [GRMZM2G021422] or LOC100192061 [GRMZM2G100652] or LOC103651634 [GRMZM2G021422] or LOC100384825 [GRMZM2G056036] or LOC103651634 [GRMZM2G021422] or LOC100192477 [GRMZM2G000937] or LOC103651634 [GRMZM2G021422] or LOC100193858 [GRMZM2G048762] or LOC103651634 [GRMZM2G021422] or LOC100278369 [GRMZM2G023884] or LOC103627780 [GRMZM2G404762] or LOC100282615 [GRMZM2G051262] or LOC103627780 [GRMZM2G404762] or GRMZM2G068378 or LOC103627780 [GRMZM2G404762] or LOC100282635 [GRMZM2G068710] or LOC103627780 [GRMZM2G404762] or LOC103627568 [GRMZM2G075265] or LOC103627780 [GRMZM2G404762] or LOC100382408 [GRMZM2G130046] or LOC103627780 [GRMZM2G404762] or LOC100192061 [GRMZM2G100652] or LOC103627780 [GRMZM2G404762] or LOC100384825 [GRMZM2G056036] or LOC103627780 [GRMZM2G404762] or LOC100192477 [GRMZM2G000937] or LOC103627780 [GRMZM2G404762] or LOC100193858 [GRMZM2G048762] or LOC103627780 [GRMZM2G404762] or LOC100278369 [GRMZM2G023884] or LOC100282615 [GRMZM2G051262] or GRMZM2G068378 or LOC100282615 [GRMZM2G051262] or LOC100282635 [GRMZM2G068710] or LOC100282615 [GRMZM2G051262] or LOC103627568 [GRMZM2G075265] or LOC100282615 [GRMZM2G051262] or LOC100382408 [GRMZM2G130046] or LOC100282615 [GRMZM2G051262] or LOC100192061 [GRMZM2G100652] or LOC100282615 [GRMZM2G051262] or LOC100384825 [GRMZM2G056036] or LOC100282615 [GRMZM2G051262] or LOC100192477 [GRMZM2G000937] or LOC100282615 [GRMZM2G051262] or LOC100193858 [GRMZM2G048762] or LOC100282615 [GRMZM2G051262] or LOC100278369 [GRMZM2G023884] or GRMZM2G068378 or LOC100282635 [GRMZM2G068710] or GRMZM2G068378 or LOC103627568 [GRMZM2G075265] or GRMZM2G068378 or LOC100382408 [GRMZM2G130046] or GRMZM2G068378 or LOC100192061 [GRMZM2G100652] or GRMZM2G068378 or LOC100384825 [GRMZM2G056036] or GRMZM2G068378 or LOC100192477 [GRMZM2G000937] or GRMZM2G068378 or LOC100193858 [GRMZM2G048762] or GRMZM2G068378 or LOC100278369 [GRMZM2G023884] or LOC100282635 [GRMZM2G068710] or LOC103627568 [GRMZM2G075265] or LOC100282635 [GRMZM2G068710] or LOC100382408 [GRMZM2G130046] or LOC100282635 [GRMZM2G068710] or LOC100192061 [GRMZM2G100652] or LOC100282635 [GRMZM2G068710] or LOC100384825 [GRMZM2G056036] or LOC100282635 [GRMZM2G068710] or LOC100192477 [GRMZM2G000937] or LOC100282635 [GRMZM2G068710] or LOC100193858 [GRMZM2G048762] or LOC100282635 [GRMZM2G068710] or LOC100278369 [GRMZM2G023884] or LOC103627568 [GRMZM2G075265] or LOC100382408 [GRMZM2G130046] or LOC103627568 [GRMZM2G075265] or LOC100192061 [GRMZM2G100652] or LOC103627568 [GRMZM2G075265] or LOC100384825 [GRMZM2G056036] or LOC103627568 [GRMZM2G075265] or LOC100192477 [GRMZM2G000937] or LOC103627568 [GRMZM2G075265] or LOC100193858 [GRMZM2G048762] or LOC103627568 [GRMZM2G075265] or LOC100278369 [GRMZM2G023884] or LOC100382408 [GRMZM2G130046] or LOC100192061 [GRMZM2G100652] or LOC100382408 [GRMZM2G130046] or LOC100384825 [GRMZM2G056036] or LOC100382408 [GRMZM2G130046] or LOC100192477 [GRMZM2G000937] or LOC100382408 [GRMZM2G130046] or LOC100193858 [GRMZM2G048762] or LOC100382408 [GRMZM2G130046] or LOC100278369 [GRMZM2G023884] or LOC100192061 [GRMZM2G100652] or LOC100384825 [GRMZM2G056036] or LOC100192061 [GRMZM2G100652] or LOC100192477 [GRMZM2G000937] or LOC100192061 [GRMZM2G100652] or LOC100193858 [GRMZM2G048762] or LOC100192061 [GRMZM2G100652] or LOC100278369 [GRMZM2G023884] or LOC100384825 [GRMZM2G056036] or LOC100192477 [GRMZM2G000937] or LOC100384825 [GRMZM2G056036] or LOC100193858 [GRMZM2G048762] or LOC100384825 [GRMZM2G056036] or LOC100278369 [GRMZM2G023884] or LOC100192477 [GRMZM2G000937] or LOC100193858 [GRMZM2G048762] or LOC100192477 [GRMZM2G000937] or LOC100278369 [GRMZM2G023884] or LOC100193858 [GRMZM2G048762] or LOC100278369 [GRMZM2G023884]

34. Triacylglycerol acylhydrolase
   H2O + Triacylglycerol -> Fatty Acid + Diacylglycerol  ( Bundle Sheath Peroxisome)
   Genes: ACG44547

35. UDP-sulfoquinovose diacylglycerol alpha-D-sulfoquinovosyltransferase
   Diacylglycerol + UDP-6-Sulfoquinovose -> UDP + Sulfoquinovosyldiacylglycerol  ( Bundle Sheath Peroxisome)
   Genes: LOC100280338 [GRMZM2G430680] or LOC103651634 [GRMZM2G021422] or LOC100280338 [GRMZM2G430680] or LOC103627780 [GRMZM2G404762] or LOC100280338 [GRMZM2G430680] or LOC100282615 [GRMZM2G051262] or LOC100280338 [GRMZM2G430680] or GRMZM2G068378 or LOC100280338 [GRMZM2G430680] or LOC100282635 [GRMZM2G068710] or LOC100280338 [GRMZM2G430680] or LOC103627568 [GRMZM2G075265] or LOC100280338 [GRMZM2G430680] or LOC100382408 [GRMZM2G130046] or LOC100280338 [GRMZM2G430680] or LOC100192061 [GRMZM2G100652] or LOC100280338 [GRMZM2G430680] or LOC100384825 [GRMZM2G056036] or LOC100280338 [GRMZM2G430680] or LOC100192477 [GRMZM2G000937] or LOC100280338 [GRMZM2G430680] or LOC100193858 [GRMZM2G048762] or LOC100280338 [GRMZM2G430680] or LOC100278369 [GRMZM2G023884] or LOC103651634 [GRMZM2G021422] or LOC103627780 [GRMZM2G404762] or LOC103651634 [GRMZM2G021422] or LOC100282615 [GRMZM2G051262] or LOC103651634 [GRMZM2G021422] or GRMZM2G068378 or LOC103651634 [GRMZM2G021422] or LOC100282635 [GRMZM2G068710] or LOC103651634 [GRMZM2G021422] or LOC103627568 [GRMZM2G075265] or LOC103651634 [GRMZM2G021422] or LOC100382408 [GRMZM2G130046] or LOC103651634 [GRMZM2G021422] or LOC100192061 [GRMZM2G100652] or LOC103651634 [GRMZM2G021422] or LOC100384825 [GRMZM2G056036] or LOC103651634 [GRMZM2G021422] or LOC100192477 [GRMZM2G000937] or LOC103651634 [GRMZM2G021422] or LOC100193858 [GRMZM2G048762] or LOC103651634 [GRMZM2G021422] or LOC100278369 [GRMZM2G023884] or LOC103627780 [GRMZM2G404762] or LOC100282615 [GRMZM2G051262] or LOC103627780 [GRMZM2G404762] or GRMZM2G068378 or LOC103627780 [GRMZM2G404762] or LOC100282635 [GRMZM2G068710] or LOC103627780 [GRMZM2G404762] or LOC103627568 [GRMZM2G075265] or LOC103627780 [GRMZM2G404762] or LOC100382408 [GRMZM2G130046] or LOC103627780 [GRMZM2G404762] or LOC100192061 [GRMZM2G100652] or LOC103627780 [GRMZM2G404762] or LOC100384825 [GRMZM2G056036] or LOC103627780 [GRMZM2G404762] or LOC100192477 [GRMZM2G000937] or LOC103627780 [GRMZM2G404762] or LOC100193858 [GRMZM2G048762] or LOC103627780 [GRMZM2G404762] or LOC100278369 [GRMZM2G023884] or LOC100282615 [GRMZM2G051262] or GRMZM2G068378 or LOC100282615 [GRMZM2G051262] or LOC100282635 [GRMZM2G068710] or LOC100282615 [GRMZM2G051262] or LOC103627568 [GRMZM2G075265] or LOC100282615 [GRMZM2G051262] or LOC100382408 [GRMZM2G130046] or LOC100282615 [GRMZM2G051262] or LOC100192061 [GRMZM2G100652] or LOC100282615 [GRMZM2G051262] or LOC100384825 [GRMZM2G056036] or LOC100282615 [GRMZM2G051262] or LOC100192477 [GRMZM2G000937] or LOC100282615 [GRMZM2G051262] or LOC100193858 [GRMZM2G048762] or LOC100282615 [GRMZM2G051262] or LOC100278369 [GRMZM2G023884] or GRMZM2G068378 or LOC100282635 [GRMZM2G068710] or GRMZM2G068378 or LOC103627568 [GRMZM2G075265] or GRMZM2G068378 or LOC100382408 [GRMZM2G130046] or GRMZM2G068378 or LOC100192061 [GRMZM2G100652] or GRMZM2G068378 or LOC100384825 [GRMZM2G056036] or GRMZM2G068378 or LOC100192477 [GRMZM2G000937] or GRMZM2G068378 or LOC100193858 [GRMZM2G048762] or GRMZM2G068378 or LOC100278369 [GRMZM2G023884] or LOC100282635 [GRMZM2G068710] or LOC103627568 [GRMZM2G075265] or LOC100282635 [GRMZM2G068710] or LOC100382408 [GRMZM2G130046] or LOC100282635 [GRMZM2G068710] or LOC100192061 [GRMZM2G100652] or LOC100282635 [GRMZM2G068710] or LOC100384825 [GRMZM2G056036] or LOC100282635 [GRMZM2G068710] or LOC100192477 [GRMZM2G000937] or LOC100282635 [GRMZM2G068710] or LOC100193858 [GRMZM2G048762] or LOC100282635 [GRMZM2G068710] or LOC100278369 [GRMZM2G023884] or LOC103627568 [GRMZM2G075265] or LOC100382408 [GRMZM2G130046] or LOC103627568 [GRMZM2G075265] or LOC100192061 [GRMZM2G100652] or LOC103627568 [GRMZM2G075265] or LOC100384825 [GRMZM2G056036] or LOC103627568 [GRMZM2G075265] or LOC100192477 [GRMZM2G000937] or LOC103627568 [GRMZM2G075265] or LOC100193858 [GRMZM2G048762] or LOC103627568 [GRMZM2G075265] or LOC100278369 [GRMZM2G023884] or LOC100382408 [GRMZM2G130046] or LOC100192061 [GRMZM2G100652] or LOC100382408 [GRMZM2G130046] or LOC100384825 [GRMZM2G056036] or LOC100382408 [GRMZM2G130046] or LOC100192477 [GRMZM2G000937] or LOC100382408 [GRMZM2G130046] or LOC100193858 [GRMZM2G048762] or LOC100382408 [GRMZM2G130046] or LOC100278369 [GRMZM2G023884] or LOC100192061 [GRMZM2G100652] or LOC100384825 [GRMZM2G056036] or LOC100192061 [GRMZM2G100652] or LOC100192477 [GRMZM2G000937] or LOC100192061 [GRMZM2G100652] or LOC100193858 [GRMZM2G048762] or LOC100192061 [GRMZM2G100652] or LOC100278369 [GRMZM2G023884] or LOC100384825 [GRMZM2G056036] or LOC100192477 [GRMZM2G000937] or LOC100384825 [GRMZM2G056036] or LOC100193858 [GRMZM2G048762] or LOC100384825 [GRMZM2G056036] or LOC100278369 [GRMZM2G023884] or LOC100192477 [GRMZM2G000937] or LOC100193858 [GRMZM2G048762] or LOC100192477 [GRMZM2G000937] or LOC100278369 [GRMZM2G023884] or LOC100193858 [GRMZM2G048762] or LOC100278369 [GRMZM2G023884]

36. Triacylglycerol acylhydrolase
   H2O + Triacylglycerol -> Fatty Acid + Diacylglycerol  ( Mesophyll mitochondria)
   Genes: ACG44547

37. UDP-sulfoquinovose diacylglycerol alpha-D-sulfoquinovosyltransferase
   Diacylglycerol + UDP-6-Sulfoquinovose -> UDP + Sulfoquinovosyldiacylglycerol  ( Mesophyll mitochondria)
   Genes: LOC100280338 [GRMZM2G430680] or LOC103651634 [GRMZM2G021422] or LOC100280338 [GRMZM2G430680] or LOC103627780 [GRMZM2G404762] or LOC100280338 [GRMZM2G430680] or LOC100282615 [GRMZM2G051262] or LOC100280338 [GRMZM2G430680] or GRMZM2G068378 or LOC100280338 [GRMZM2G430680] or LOC100282635 [GRMZM2G068710] or LOC100280338 [GRMZM2G430680] or LOC103627568 [GRMZM2G075265] or LOC100280338 [GRMZM2G430680] or LOC100382408 [GRMZM2G130046] or LOC100280338 [GRMZM2G430680] or LOC100192061 [GRMZM2G100652] or LOC100280338 [GRMZM2G430680] or LOC100384825 [GRMZM2G056036] or LOC100280338 [GRMZM2G430680] or LOC100192477 [GRMZM2G000937] or LOC100280338 [GRMZM2G430680] or LOC100193858 [GRMZM2G048762] or LOC100280338 [GRMZM2G430680] or LOC100278369 [GRMZM2G023884] or LOC103651634 [GRMZM2G021422] or LOC103627780 [GRMZM2G404762] or LOC103651634 [GRMZM2G021422] or LOC100282615 [GRMZM2G051262] or LOC103651634 [GRMZM2G021422] or GRMZM2G068378 or LOC103651634 [GRMZM2G021422] or LOC100282635 [GRMZM2G068710] or LOC103651634 [GRMZM2G021422] or LOC103627568 [GRMZM2G075265] or LOC103651634 [GRMZM2G021422] or LOC100382408 [GRMZM2G130046] or LOC103651634 [GRMZM2G021422] or LOC100192061 [GRMZM2G100652] or LOC103651634 [GRMZM2G021422] or LOC100384825 [GRMZM2G056036] or LOC103651634 [GRMZM2G021422] or LOC100192477 [GRMZM2G000937] or LOC103651634 [GRMZM2G021422] or LOC100193858 [GRMZM2G048762] or LOC103651634 [GRMZM2G021422] or LOC100278369 [GRMZM2G023884] or LOC103627780 [GRMZM2G404762] or LOC100282615 [GRMZM2G051262] or LOC103627780 [GRMZM2G404762] or GRMZM2G068378 or LOC103627780 [GRMZM2G404762] or LOC100282635 [GRMZM2G068710] or LOC103627780 [GRMZM2G404762] or LOC103627568 [GRMZM2G075265] or LOC103627780 [GRMZM2G404762] or LOC100382408 [GRMZM2G130046] or LOC103627780 [GRMZM2G404762] or LOC100192061 [GRMZM2G100652] or LOC103627780 [GRMZM2G404762] or LOC100384825 [GRMZM2G056036] or LOC103627780 [GRMZM2G404762] or LOC100192477 [GRMZM2G000937] or LOC103627780 [GRMZM2G404762] or LOC100193858 [GRMZM2G048762] or LOC103627780 [GRMZM2G404762] or LOC100278369 [GRMZM2G023884] or LOC100282615 [GRMZM2G051262] or GRMZM2G068378 or LOC100282615 [GRMZM2G051262] or LOC100282635 [GRMZM2G068710] or LOC100282615 [GRMZM2G051262] or LOC103627568 [GRMZM2G075265] or LOC100282615 [GRMZM2G051262] or LOC100382408 [GRMZM2G130046] or LOC100282615 [GRMZM2G051262] or LOC100192061 [GRMZM2G100652] or LOC100282615 [GRMZM2G051262] or LOC100384825 [GRMZM2G056036] or LOC100282615 [GRMZM2G051262] or LOC100192477 [GRMZM2G000937] or LOC100282615 [GRMZM2G051262] or LOC100193858 [GRMZM2G048762] or LOC100282615 [GRMZM2G051262] or LOC100278369 [GRMZM2G023884] or GRMZM2G068378 or LOC100282635 [GRMZM2G068710] or GRMZM2G068378 or LOC103627568 [GRMZM2G075265] or GRMZM2G068378 or LOC100382408 [GRMZM2G130046] or GRMZM2G068378 or LOC100192061 [GRMZM2G100652] or GRMZM2G068378 or LOC100384825 [GRMZM2G056036] or GRMZM2G068378 or LOC100192477 [GRMZM2G000937] or GRMZM2G068378 or LOC100193858 [GRMZM2G048762] or GRMZM2G068378 or LOC100278369 [GRMZM2G023884] or LOC100282635 [GRMZM2G068710] or LOC103627568 [GRMZM2G075265] or LOC100282635 [GRMZM2G068710] or LOC100382408 [GRMZM2G130046] or LOC100282635 [GRMZM2G068710] or LOC100192061 [GRMZM2G100652] or LOC100282635 [GRMZM2G068710] or LOC100384825 [GRMZM2G056036] or LOC100282635 [GRMZM2G068710] or LOC100192477 [GRMZM2G000937] or LOC100282635 [GRMZM2G068710] or LOC100193858 [GRMZM2G048762] or LOC100282635 [GRMZM2G068710] or LOC100278369 [GRMZM2G023884] or LOC103627568 [GRMZM2G075265] or LOC100382408 [GRMZM2G130046] or LOC103627568 [GRMZM2G075265] or LOC100192061 [GRMZM2G100652] or LOC103627568 [GRMZM2G075265] or LOC100384825 [GRMZM2G056036] or LOC103627568 [GRMZM2G075265] or LOC100192477 [GRMZM2G000937] or LOC103627568 [GRMZM2G075265] or LOC100193858 [GRMZM2G048762] or LOC103627568 [GRMZM2G075265] or LOC100278369 [GRMZM2G023884] or LOC100382408 [GRMZM2G130046] or LOC100192061 [GRMZM2G100652] or LOC100382408 [GRMZM2G130046] or LOC100384825 [GRMZM2G056036] or LOC100382408 [GRMZM2G130046] or LOC100192477 [GRMZM2G000937] or LOC100382408 [GRMZM2G130046] or LOC100193858 [GRMZM2G048762] or LOC100382408 [GRMZM2G130046] or LOC100278369 [GRMZM2G023884] or LOC100192061 [GRMZM2G100652] or LOC100384825 [GRMZM2G056036] or LOC100192061 [GRMZM2G100652] or LOC100192477 [GRMZM2G000937] or LOC100192061 [GRMZM2G100652] or LOC100193858 [GRMZM2G048762] or LOC100192061 [GRMZM2G100652] or LOC100278369 [GRMZM2G023884] or LOC100384825 [GRMZM2G056036] or LOC100192477 [GRMZM2G000937] or LOC100384825 [GRMZM2G056036] or LOC100193858 [GRMZM2G048762] or LOC100384825 [GRMZM2G056036] or LOC100278369 [GRMZM2G023884] or LOC100192477 [GRMZM2G000937] or LOC100193858 [GRMZM2G048762] or LOC100192477 [GRMZM2G000937] or LOC100278369 [GRMZM2G023884] or LOC100193858 [GRMZM2G048762] or LOC100278369 [GRMZM2G023884]